One subsystem of KBase model GCF_001594265.1, a genome-scale metabolic model of Aggregatibacter actinomycetemcomitans: 7 reactions and 3 genes.
The model file names no subsystems; reactions are grouped by the subsystem or pathway that their identifiers have in BiGG, VMH, KEGG or MetaCyc, so a group may be only a fragment of its pathway.

1. Undecaprenyl-diphosphate phosphohydrolase, EC 3.6.1.27
   H2O + Bactoprenyl diphosphate → Phosphate + 2 H+ + Undecaprenylphosphate  (cytosol)

2. UDPMurAc(oyl-L-Ala-D-gamma-Glu-L-Lys-D-Ala-D-Ala):undecaprenyl-phosphate phospho-N-acetylmuramoyl-pentapeptide-transferase, EC 2.7.8.13
   Undecaprenylphosphate + UDPMurAc(oyl-L-Ala-D-gamma-Glu-L-Lys-D-Ala-D-Ala) ⇌ UMP + MurAc(oyl-L-Ala-D-gamma-Glu-L-Lys-D-Ala-D-Ala)-diphospho- undecaprenol  (cytosol)
   Genes: ACT75_RS08110

3. UDP-N-acetylmuramoyl-L-alanyl-gamma-D-glutamyl-meso-2,6-diaminopimeloyl-D-alanyl-D-alanine:undecaprenyl-phosphate phospho-N-acetylmuramoyl-pentapeptide-transferase, EC 2.7.8.13
   Undecaprenylphosphate + UDP-N-acetylmuramoyl-L-alanyl-D-glutamyl-6-carboxy-L-lysyl-D-alanyl- D-alanine ⇌ UMP + Undecaprenyl-diphospho-N-acetylmuramoyl-L-alanyl-D-glutamyl-meso-2-6-diaminopimeloyl-D-alanyl-D-alanine  (cytosol)
   Genes: ACT75_RS08110

4. UDP-N-acetyl-D-glucosamine:undecaprenyl-diphospho-N-acetylmuramoyl-L-alanyl-gamma-D-glutamyl-meso-2,6-diaminopimeloyl-D-alanyl-D-alanine 4-beta-N-acetylglucosaminlytransferase, EC 2.4.1.227
   UDP-N-acetylglucosamine + Undecaprenyl-diphospho-N-acetylmuramoyl-L-alanyl-D-glutamyl-meso-2-6-diaminopimeloyl-D-alanyl-D-alanine ⇌ UDP + Undecaprenyl-diphospho-N-acetylmuramoyl--N-acetylglucosamine-L-ala-D-glu-meso-2-6-diaminopimeloyl-D-ala-D-ala  (cytosol)
   Genes: ACT75_RS08095

5. Undecaprenyl-diphospho-N-acetylmuramoyl-(N-acetylglucosamine)-, EC 6.3.1.2
   ATP + NH3 + Undecaprenyl-diphospho-N-acetylmuramoyl--N-acetylglucosamine-L-ala-D-glu-meso-2-6-diaminopimeloyl-D-ala-D-ala → ADP + Phosphate + H+ + Undecaprenyl-diphospho-N-acetylmuramoyl-(N-acetylglucosamine)-L-alanyl-D-glutaminyl-meso-2,6-diaminopimeloyl-D-alanyl-D-alanine  (cytosol)
   Genes: ACT75_RS02835

6. UDP-N-acetyl-D-glucosamine:N-acetyl-alpha-D-muramyl(oyl-L-Ala-gamma-D-Glu-L-Lys-D-Ala-D-Ala)-diphosphoundecaprenol 4-beta-N-acetylglucosaminlytransferase, EC 2.4.1.227
   UDP-N-acetylglucosamine + MurAc(oyl-L-Ala-D-gamma-Glu-L-Lys-D-Ala-D-Ala)-diphospho- undecaprenol ⇌ UDP + Undecaprenyl-diphospho-N-acetylmuramoyl-(N-acetylglucosamine)-L-alanyl-gamma-D-glutamyl-L-lysyl-D-alanyl-D-alanine  (cytosol)
   Genes: ACT75_RS08095

7. Undecaprenyl-diphospho-N-acetylmuramoyl-(N-acetylglucosamine)-L-alanyl-gamma-D-glutamyl-L-lysyl-D-alanyl-D-alanine:ammonia ligase (ADP-forming), EC 6.3.5.-
   ATP + NH3 + Undecaprenyl-diphospho-N-acetylmuramoyl-(N-acetylglucosamine)-L-alanyl-gamma-D-glutamyl-L-lysyl-D-alanyl-D-alanine → ADP + Phosphate + H+ + Undecaprenyl-diphospho-N-acetylmuramoyl-(N-acetylglucosamine)-L-alanyl-D-isoglutaminyl-L-lysyl-D-alanyl-D-alanine  (cytosol)
   Genes: ACT75_RS02835

Subsystem: Peptidoglycan biosynthesis